Cyanoamino acid metabolism in Dorea sp. Marseille-P4003 (metagenomic species pangenome msp_0706)
Subsystem of Gut microbiome atlas model msp_0706, a genome-scale metabolic model of Dorea sp. Marseille-P4003 (metagenomic species pangenome msp_0706). It holds 4 reactions.
The model file names no subsystems; reactions are grouped by the subsystem or pathway that their identifiers have in BiGG, VMH, KEGG or MetaCyc, so a group may be only a fragment of its pathway.

1. amygdalin beta-glucosidase (rxn02139), EC 3.2.1.117
   H2O + (R)-Amygdalin -> D-Glucose + (R)-Prunasin  (cytosol)

2. (R)-Prunasin beta-D-glucohydrolase (rxn01860), EC 3.2.1.118
   H2O + (R)-Prunasin -> D-Glucose + Mandelonitrile  (cytosol)

3. (5-Glutamyl)-peptide:amino-acid 5-glutamyltransferase (rxn02791), EC 2.3.2.2
   L-Glutamate + L-3-Cyanoalanine <-> H2O + gamma-Glutamyl-beta-cyanoalanine  (cytosol)

4. gamma-Glutamyl-beta-aminopropiononitrile amidohydrolase (rxn14123), EC 2.3.2.2
   L-Glutamate + 3-Aminopropiononitrile <-> H2O + gamma-Glutamyl-3-aminopropiononitrile  (cytosol)